Pathway: Biosynthesis of amino acids - Dehalogenimonas lykanthroporepellens
KEGG pathway dly01230
Organism: Dehalogenimonas lykanthroporepellens (Prokaryotes > Bacteria > Chloroflexota > Dehalogenimonas)
The steps and any description are KEGG's general ones. This genome's genes are matched to them by orthology.
Class: Pathway map

This map presents a modular architecture of the biosynthesis pathways of twenty amino acids, which may be viewed as consisting of the core part and its extensions. The core part is the KEGG module for conversion of three-carbon compounds from glyceraldehyde-3P to pyruvate, together with the pathways around serine and glycine. This KEGG module is the most conserved one in the KEGG MODULE database and is found in almost all the completely sequenced genomes. The extensions are the pathways containing the reaction modules RM001, RM033, RM032, and RM002 for biosynthesis of branched-chain amino acids (left) and basic amino acids (bottom), and the pathways for biosynthesis of histidine and aromatic amino acids (top right). It is interesting to note that the so-called essential amino acids that cannot be synthesized in human and other organisms generally appear in these extensions. Furthermore, the bottom extension of basic amino acids appears to be most divergent containing multiple pathways for lysine biosynthesis and multiple gene sets for arginine biosynthesis.

[Valine/isoleucine biosynthesis, pyruvate => valine / 2-oxobutanoate => isoleucine (module M00019, complete in this genome)]
1) Pyruvate => (S)-2-Acetolactate. (S)-2-Acetolactate + CO2 <=> 2 Pyruvate (R00226, EC 2.2.1.6). Catalysed by acetolactate synthase I/II/III large subunit: Dehly_0666; acetolactate synthase I/III small subunit: Dehly_0667.
2) (S)-2-Acetolactate <=> 3-Hydroxy-3-methyl-2-oxobutanoic acid (R05071, EC 1.1.1.86). Catalysed by ketol-acid reductoisomerase: Dehly_0668.
3) 3-Hydroxy-3-methyl-2-oxobutanoic acid => (R)-2,3-Dihydroxy-3-methylbutanoate. (R)-2,3-Dihydroxy-3-methylbutanoate + NADP+ <=> 3-Hydroxy-3-methyl-2-oxobutanoic acid + NADPH + H+ (R04440, EC 1.1.1.86). Catalysed by ketol-acid reductoisomerase: Dehly_0668.
Alternative to steps 2-3: (S)-2-Acetolactate => (R)-2,3-Dihydroxy-3-methylbutanoate. (R)-2,3-Dihydroxy-3-methylbutanoate + NADP+ <=> (S)-2-Acetolactate + NADPH + H+ (R04439, EC 1.1.1.86). Catalysed by ketol-acid reductoisomerase: Dehly_0668.
4) (R)-2,3-Dihydroxy-3-methylbutanoate => 3-Methyl-2-oxobutanoic acid. (R)-2,3-Dihydroxy-3-methylbutanoate <=> 3-Methyl-2-oxobutanoic acid + H2O (R04441, EC 4.2.1.9). Catalysed by dihydroxy-acid dehydratase: Dehly_0665.
5) 3-Methyl-2-oxobutanoic acid <=> L-Valine. L-Valine + 2-Oxoglutarate <=> 3-Methyl-2-oxobutanoic acid + L-Glutamate (R01214, EC 2.6.1.42). Catalysed by branched-chain amino acid aminotransferase: Dehly_1382.
6) New starting compound: 2-Oxobutanoate => (S)-2-Aceto-2-hydroxybutanoate. Pyruvate + 2-Oxobutanoate <=> (S)-2-Aceto-2-hydroxybutanoate + CO2 (R08648, EC 2.2.1.6). Catalysed by acetolactate synthase I/II/III large subunit: Dehly_0666; acetolactate synthase I/III small subunit: Dehly_0667.
7) (S)-2-Aceto-2-hydroxybutanoate <=> (R)-3-Hydroxy-3-methyl-2-oxopentanoate (R05069, EC 1.1.1.86). Catalysed by ketol-acid reductoisomerase: Dehly_0668.
8) (R)-3-Hydroxy-3-methyl-2-oxopentanoate => (R)-2,3-Dihydroxy-3-methylpentanoate. (R)-2,3-Dihydroxy-3-methylpentanoate + NADP+ <=> (R)-3-Hydroxy-3-methyl-2-oxopentanoate + NADPH + H+ (R05068, EC 1.1.1.86). Catalysed by ketol-acid reductoisomerase: Dehly_0668.
9) (R)-2,3-Dihydroxy-3-methylpentanoate => (S)-3-Methyl-2-oxopentanoic acid. (R)-2,3-Dihydroxy-3-methylpentanoate <=> (S)-3-Methyl-2-oxopentanoic acid + H2O (R05070, EC 4.2.1.9). Catalysed by dihydroxy-acid dehydratase: Dehly_0665.
10) (S)-3-Methyl-2-oxopentanoic acid <=> L-Isoleucine. L-Isoleucine + 2-Oxoglutarate <=> (S)-3-Methyl-2-oxopentanoic acid + L-Glutamate (R02199, EC 2.6.1.42). Catalysed by branched-chain amino acid aminotransferase: Dehly_1382.

[Lysine biosynthesis, DAP aminotransferase pathway, aspartate => lysine (module M00527, complete in this genome)]
1) L-Aspartate => 4-Phospho-L-aspartate. ATP + L-Aspartate <=> ADP + 4-Phospho-L-aspartate (R00480, EC 2.7.2.4). Catalysed by aspartate kinase: Dehly_0042.
2) 4-Phospho-L-aspartate => L-Aspartate 4-semialdehyde. L-Aspartate 4-semialdehyde + Orthophosphate + NADP+ <=> 4-Phospho-L-aspartate + NADPH + H+ (R02291, EC 1.2.1.11). Catalysed by aspartate-semialdehyde dehydrogenase: Dehly_0532.
3) L-Aspartate 4-semialdehyde => (2S,4S)-4-Hydroxy-2,3,4,5-tetrahydrodipicolinate. L-Aspartate 4-semialdehyde + Pyruvate <=> (2S,4S)-4-Hydroxy-2,3,4,5-tetrahydrodipicolinate + H2O (R10147, EC 4.3.3.7). Catalysed by 4-hydroxy-tetrahydrodipicolinate synthase: Dehly_0531.
4) (2S,4S)-4-Hydroxy-2,3,4,5-tetrahydrodipicolinate => 2,3,4,5-Tetrahydrodipicolinate. 2,3,4,5-Tetrahydrodipicolinate + NAD+ + H2O <=> (2S,4S)-4-Hydroxy-2,3,4,5-tetrahydrodipicolinate + NADH + H+ (R04198, EC 1.17.1.8). Catalysed by 4-hydroxy-tetrahydrodipicolinate reductase: Dehly_0533. Alternatively: 2,3,4,5-Tetrahydrodipicolinate + NADP+ + H2O <=> (2S,4S)-4-Hydroxy-2,3,4,5-tetrahydrodipicolinate + NADPH + H+ (R04199, EC 1.17.1.8). Catalysed by 4-hydroxy-tetrahydrodipicolinate reductase: Dehly_0533.
5) 2,3,4,5-Tetrahydrodipicolinate => LL-2,6-Diaminoheptanedioate. LL-2,6-Diaminoheptanedioate + 2-Oxoglutarate <=> 2,3,4,5-Tetrahydrodipicolinate + L-Glutamate + H2O (R07613, EC 2.6.1.83). Catalysed by LL-diaminopimelate aminotransferase: Dehly_0696.
6) LL-2,6-Diaminoheptanedioate <=> meso-2,6-Diaminoheptanedioate (R02735, EC 5.1.1.7). Catalysed by diaminopimelate epimerase: Dehly_0697.
7) meso-2,6-Diaminoheptanedioate => L-Lysine. meso-2,6-Diaminoheptanedioate <=> L-Lysine + CO2 (R00451, EC 4.1.1.20). Catalysed by diaminopimelate decarboxylase: Dehly_0692.

[Shikimate pathway, phosphoenolpyruvate + erythrose-4P => chorismate (module M00022, complete in this genome)]
1) Phosphoenolpyruvate + D-Erythrose 4-phosphate => 2-Dehydro-3-deoxy-D-arabino-heptonate 7-phosphate. Phosphoenolpyruvate + D-Erythrose 4-phosphate + H2O <=> 2-Dehydro-3-deoxy-D-arabino-heptonate 7-phosphate + Orthophosphate (R01826, EC 2.5.1.54). Catalysed by 3-deoxy-7-phosphoheptulonate synthase: Dehly_0136, Dehly_0225.
2) 2-Dehydro-3-deoxy-D-arabino-heptonate 7-phosphate => 3-Dehydroquinate. 2-Dehydro-3-deoxy-D-arabino-heptonate 7-phosphate <=> 3-Dehydroquinate + Orthophosphate (R03083, EC 4.2.3.4). Catalysed by 3-dehydroquinate synthase: Dehly_0115, Dehly_0224.
3) 3-Dehydroquinate => 3-Dehydroshikimate. 3-Dehydroquinate <=> 3-Dehydroshikimate + H2O (R03084, EC 4.2.1.10). Catalysed by 3-dehydroquinate dehydratase I: Dehly_0223.
4) 3-Dehydroshikimate => Shikimate. Shikimate + NADP+ <=> 3-Dehydroshikimate + NADPH + H+ (R02413, EC 1.1.1.25). Catalysed by shikimate dehydrogenase: Dehly_0222.
5) Shikimate => Shikimate 3-phosphate. ATP + Shikimate <=> ADP + Shikimate 3-phosphate (R02412, EC 2.7.1.71). Catalysed by shikimate kinase: Dehly_0221.
6) Shikimate 3-phosphate => 5-O-(1-Carboxyvinyl)-3-phosphoshikimate. Phosphoenolpyruvate + Shikimate 3-phosphate <=> Orthophosphate + 5-O-(1-Carboxyvinyl)-3-phosphoshikimate (R03460, EC 2.5.1.19). Catalysed by 3-phosphoshikimate 1-carboxyvinyltransferase: Dehly_0220.
7) 5-O-(1-Carboxyvinyl)-3-phosphoshikimate => Chorismate. 5-O-(1-Carboxyvinyl)-3-phosphoshikimate <=> Chorismate + Orthophosphate (R01714, EC 4.2.3.5). Catalysed by chorismate synthase: Dehly_0219.

[Tryptophan biosynthesis, chorismate => tryptophan (module M00023, complete in this genome)]
1) Chorismate => Anthranilate. Chorismate + Ammonia <=> Anthranilate + Pyruvate + H2O (R00985, EC 4.1.3.27). Catalysed by anthranilate synthase component I: Dehly_0494; anthranilate synthase component II: Dehly_0495. Alternatively: Chorismate + L-Glutamine <=> Anthranilate + Pyruvate + L-Glutamate (R00986, EC 4.1.3.27). Catalysed by anthranilate synthase component I: Dehly_0494; anthranilate synthase component II: Dehly_0495.
2) Anthranilate => N-(5-Phospho-D-ribosyl)anthranilate. N-(5-Phospho-D-ribosyl)anthranilate + Diphosphate <=> Anthranilate + 5-Phospho-alpha-D-ribose 1-diphosphate (R01073, EC 2.4.2.18). Catalysed by anthranilate phosphoribosyltransferase: Dehly_0496.
3) N-(5-Phospho-D-ribosyl)anthranilate <=> 1-(2-Carboxyphenylamino)-1-deoxy-D-ribulose 5-phosphate (R03509, EC 5.3.1.24). Catalysed by phosphoribosylanthranilate isomerase: Dehly_0498.
4) 1-(2-Carboxyphenylamino)-1-deoxy-D-ribulose 5-phosphate => Indoleglycerol phosphate. 1-(2-Carboxyphenylamino)-1-deoxy-D-ribulose 5-phosphate <=> Indoleglycerol phosphate + CO2 + H2O (R03508, EC 4.1.1.48). Catalysed by indole-3-glycerol phosphate synthase: Dehly_0497.
5) Indoleglycerol phosphate => L-Tryptophan. L-Serine + Indoleglycerol phosphate <=> L-Tryptophan + D-Glyceraldehyde 3-phosphate + H2O (R02722, EC 4.2.1.20). Catalysed by tryptophan synthase alpha chain: Dehly_0500; tryptophan synthase beta chain: Dehly_0499; tryptophan synthase beta chain: Dehly_0648.

[Ornithine biosynthesis, glutamate => ornithine (module M00028, complete in this genome)]
1) L-Glutamate => N-Acetyl-L-glutamate. Acetyl-CoA + L-Glutamate <=> CoA + N-Acetyl-L-glutamate (R00259, EC 2.3.1.1). Catalysed by amino-acid N-acetyltransferase: Dehly_0366; glutamate N-acetyltransferase / amino-acid N-acetyltransferase: Dehly_0926.
2) N-Acetyl-L-glutamate => N-Acetyl-L-glutamate 5-phosphate. ATP + N-Acetyl-L-glutamate <=> ADP + N-Acetyl-L-glutamate 5-phosphate (R02649, EC 2.7.2.8). Catalysed by acetylglutamate kinase: Dehly_0925.
3) N-Acetyl-L-glutamate 5-phosphate => N-Acetyl-L-glutamate 5-semialdehyde. N-Acetyl-L-glutamate 5-semialdehyde + Orthophosphate + NADP+ <=> N-Acetyl-L-glutamate 5-phosphate + NADPH + H+ (R03443, EC 1.2.1.38). Catalysed by N-acetyl-gamma-glutamyl-phosphate reductase: Dehly_1121.
4) N-Acetyl-L-glutamate 5-semialdehyde => N-Acetylornithine. N-Acetylornithine + 2-Oxoglutarate <=> N-Acetyl-L-glutamate 5-semialdehyde + L-Glutamate (R02283, EC 2.6.1.11). Catalysed by acetylornithine/N-succinyldiaminopimelate aminotransferase: Dehly_0924.
5) N-Acetylornithine => L-Ornithine. N-Acetylornithine + L-Glutamate <=> L-Ornithine + N-Acetyl-L-glutamate (R02282, EC 2.3.1.35). Catalysed by glutamate N-acetyltransferase / amino-acid N-acetyltransferase: Dehly_0926.

[Pentose phosphate pathway, non-oxidative phase, fructose-6P => ribose-5P (module M00007, complete in this genome)]
1) D-Fructose 6-phosphate + D-Glyceraldehyde 3-phosphate <=> D-Erythrose 4-phosphate + D-Xylulose 5-phosphate (R01067, EC 2.2.1.1). Catalysed by transketolase: Dehly_0592.
2) D-Erythrose 4-phosphate + D-Fructose 6-phosphate <=> Sedoheptulose 7-phosphate + D-Glyceraldehyde 3-phosphate. Sedoheptulose 7-phosphate + D-Glyceraldehyde 3-phosphate <=> D-Erythrose 4-phosphate + D-Fructose 6-phosphate (R08575, EC 2.2.1.2). Catalysed by transaldolase: Dehly_1437.
3) Sedoheptulose 7-phosphate + D-Glyceraldehyde 3-phosphate <=> D-Ribose 5-phosphate + D-Xylulose 5-phosphate (R01641, EC 2.2.1.1). Catalysed by transketolase: Dehly_0592.
4) D-Xylulose 5-phosphate <=> D-Ribulose 5-phosphate. D-Ribulose 5-phosphate <=> D-Xylulose 5-phosphate (R01529, EC 5.1.3.1). Catalysed by ribulose-phosphate 3-epimerase: Dehly_0590.
5) D-Ribulose 5-phosphate <=> D-Ribose 5-phosphate. D-Ribose 5-phosphate <=> D-Ribulose 5-phosphate (R01056, EC 5.3.1.6). Catalysed by ribose 5-phosphate isomerase B: Dehly_0591, Dehly_0664.

[Proline biosynthesis, glutamate => proline (module M00015, complete in this genome)]
1) L-Glutamate => L-Glutamyl 5-phosphate. ATP + L-Glutamate <=> ADP + L-Glutamyl 5-phosphate (R00239, EC 2.7.2.11). Catalysed by glutamate 5-kinase: Dehly_0308.
2) L-Glutamyl 5-phosphate => L-Glutamate 5-semialdehyde. L-Glutamate 5-semialdehyde + Orthophosphate + NADP+ <=> L-Glutamyl 5-phosphate + NADPH + H+ (R03313, EC 1.2.1.41). Catalysed by glutamate-5-semialdehyde dehydrogenase: Dehly_0299.
3) L-Glutamate 5-semialdehyde => (S)-1-Pyrroline-5-carboxylate. L-Glutamate 5-semialdehyde <=> (S)-1-Pyrroline-5-carboxylate + H2O (R03314). Non-enzymatic.
4) (S)-1-Pyrroline-5-carboxylate => L-Proline. L-Proline + NADP+ <=> (S)-1-Pyrroline-5-carboxylate + NADPH + H+ (R01251, EC 1.5.1.2). Catalysed by pyrroline-5-carboxylate reductase: Dehly_1144.

[Arginine biosynthesis, ornithine => arginine (module M00844, complete in this genome)]
1) Carbamoyl phosphate + L-Ornithine => L-Citrulline. Carbamoyl phosphate + L-Ornithine <=> Orthophosphate + L-Citrulline (R01398, EC 2.1.3.3). Catalysed by ornithine carbamoyltransferase: Dehly_0109.
2) L-Citrulline + L-Aspartate => N-(L-Arginino)succinate. ATP + L-Citrulline + L-Aspartate <=> AMP + Diphosphate + N-(L-Arginino)succinate (R01954, EC 6.3.4.5). Catalysed by argininosuccinate synthase: Dehly_0932.
3) N-(L-Arginino)succinate => L-Arginine + Fumarate. N-(L-Arginino)succinate <=> Fumarate + L-Arginine (R01086, EC 4.3.2.1). Catalysed by argininosuccinate lyase: Dehly_0933.

[Cysteine biosynthesis, serine => cysteine (module M00021, complete in this genome)]
1) L-Serine => O-Acetyl-L-serine. L-Serine + Acetyl-CoA <=> O-Acetyl-L-serine + CoA (R00586, EC 2.3.1.30). Catalysed by serine O-acetyltransferase: Dehly_0131.
2) O-Acetyl-L-serine + Hydrogen sulfide => L-Cysteine. O-Acetyl-L-serine + Hydrogen sulfide <=> L-Cysteine + Acetate (R00897, EC 2.5.1.47). Catalysed by cysteine synthase: Dehly_0382.

[Histidine biosynthesis, PRPP => histidine (module M00026, partly present)]
1) 5-Phospho-alpha-D-ribose 1-diphosphate => 1-(5-Phospho-D-ribosyl)-ATP. 1-(5-Phospho-D-ribosyl)-ATP + Diphosphate <=> ATP + 5-Phospho-alpha-D-ribose 1-diphosphate (R01071, EC 2.4.2.17). Catalysed by ATP phosphoribosyltransferase: Dehly_0653.
2) 1-(5-Phospho-D-ribosyl)-ATP => Phosphoribosyl-AMP. Reaction R04035. No gene is listed for this step.
3) Phosphoribosyl-AMP => 5-(5-Phospho-D-ribosylaminoformimino)-1-(5-phosphoribosyl)-imidazole-4-carboxamide. Phosphoribosyl-AMP + H2O <=> 5-(5-Phospho-D-ribosylaminoformimino)-1-(5-phosphoribosyl)-imidazole-4-carboxamide (R04037, EC 3.5.4.19). Catalysed by phosphoribosyl-AMP cyclohydrolase: Dehly_1138.
4) 5-(5-Phospho-D-ribosylaminoformimino)-1-(5-phosphoribosyl)-imidazole-4-carboxamide <=> N-(5'-Phospho-D-1'-ribulosylformimino)-5-amino-1-(5''-phospho-D-ribosyl)-4-imidazolecarboxamide (R04640, EC 5.3.1.16). Catalysed by phosphoribosylformimino-5-aminoimidazole carboxamide ribotide isomerase: Dehly_1137.
5) N-(5'-Phospho-D-1'-ribulosylformimino)-5-amino-1-(5''-phospho-D-ribosyl)-4-imidazolecarboxamide => D-erythro-1-(Imidazol-4-yl)glycerol 3-phosphate. N-(5'-Phospho-D-1'-ribulosylformimino)-5-amino-1-(5''-phospho-D-ribosyl)-4-imidazolecarboxamide + L-Glutamine <=> D-erythro-1-(Imidazol-4-yl)glycerol 3-phosphate + 1-(5'-Phosphoribosyl)-5-amino-4-imidazolecarboxamide + L-Glutamate (R04558, EC 4.3.2.10). Catalysed by imidazole glycerol-phosphate synthase subunit HisF: Dehly_0988; imidazole glycerol-phosphate synthase subunit HisH: Dehly_0991.
6) D-erythro-1-(Imidazol-4-yl)glycerol 3-phosphate => 3-(Imidazol-4-yl)-2-oxopropyl phosphate. D-erythro-1-(Imidazol-4-yl)glycerol 3-phosphate <=> 3-(Imidazol-4-yl)-2-oxopropyl phosphate + H2O (R03457, EC 4.2.1.19). Catalysed by imidazoleglycerol-phosphate dehydratase: Dehly_0656.
7) 3-(Imidazol-4-yl)-2-oxopropyl phosphate => L-Histidinol phosphate. L-Histidinol phosphate + 2-Oxoglutarate <=> 3-(Imidazol-4-yl)-2-oxopropyl phosphate + L-Glutamate (R03243, EC 2.6.1.9). Catalysed by histidinol-phosphate aminotransferase: Dehly_0655.
8) L-Histidinol phosphate => L-Histidinol. Reaction R03013. No gene is listed for this step.
9) L-Histidinol => L-Histidinal. L-Histidinol + NAD+ <=> L-Histidinal + NADH + H+ (R03012, EC 1.1.1.23). Catalysed by histidinol dehydrogenase: Dehly_0654.
10) L-Histidinal => L-Histidine. L-Histidinal + H2O + NAD+ <=> L-Histidine + NADH + H+ (R01163, EC 1.1.1.23). Catalysed by histidinol dehydrogenase: Dehly_0654.

[Glycolysis, core module involving three-carbon compounds (module M00002, partly present)]
1) Glycerone phosphate <=> D-Glyceraldehyde 3-phosphate. D-Glyceraldehyde 3-phosphate <=> Glycerone phosphate (R01015, EC 5.3.1.1). Catalysed by triosephosphate isomerase (TIM): Dehly_0699.
2) D-Glyceraldehyde 3-phosphate <=> 3-Phospho-D-glyceroyl phosphate. D-Glyceraldehyde 3-phosphate + Orthophosphate + NAD+ <=> 3-Phospho-D-glyceroyl phosphate + NADH + H+ (R01061, EC 1.2.1.12, 1.2.1.59). Catalysed by glyceraldehyde 3-phosphate dehydrogenase (phosphorylating): Dehly_0863; glyceraldehyde-3-phosphate dehydrogenase (NAD(P)+) (phosphorylating): Dehly_0804. Alternatively: D-Glyceraldehyde 3-phosphate + Orthophosphate + NADP+ <=> 3-Phospho-D-glyceroyl phosphate + NADPH + H+ (R01063, EC 1.2.1.59). Catalysed by glyceraldehyde-3-phosphate dehydrogenase (NAD(P)+) (phosphorylating): Dehly_0804.
3) 3-Phospho-D-glyceroyl phosphate <=> 3-Phospho-D-glycerate. Reaction R01512. No gene is listed for this step.
4) 3-Phospho-D-glycerate <=> 2-Phospho-D-glycerate. 2-Phospho-D-glycerate <=> 3-Phospho-D-glycerate (R01518, EC 5.4.2.12). Catalysed by 2,3-bisphosphoglycerate-independent phosphoglycerate mutase: Dehly_0045, Dehly_0700.
5) 2-Phospho-D-glycerate <=> Phosphoenolpyruvate. 2-Phospho-D-glycerate <=> Phosphoenolpyruvate + H2O (R00658, EC 4.2.1.11). Catalysed by enolase 1/2/3: Dehly_0861.
6) Phosphoenolpyruvate => Pyruvate. ATP + Pyruvate <=> ADP + Phosphoenolpyruvate (R00200, EC 2.7.1.40). Catalysed by pyruvate kinase: Dehly_0947.

[Methionine biosynthesis, aspartate => homoserine => methionine (module M00017, partly present)]
1) L-Aspartate => 4-Phospho-L-aspartate. Reaction R00480 (Dehly_0042), as in step 1 of module M00527.
2) 4-Phospho-L-aspartate => L-Aspartate 4-semialdehyde. Reaction R02291 (Dehly_0532), as in step 2 of module M00527.
3) L-Aspartate 4-semialdehyde => L-Homoserine. L-Homoserine + NAD+ <=> L-Aspartate 4-semialdehyde + NADH + H+ (R01773, EC 1.1.1.3). Catalysed by homoserine dehydrogenase: Dehly_0961. Alternatively: L-Homoserine + NADP+ <=> L-Aspartate 4-semialdehyde + NADPH + H+ (R01775, EC 1.1.1.3). Catalysed by homoserine dehydrogenase: Dehly_0961.
4) L-Homoserine => O-Succinyl-L-homoserine. Succinyl-CoA + L-Homoserine <=> CoA + O-Succinyl-L-homoserine (R01777, EC 2.3.1.46). Catalysed by homoserine O-acetyltransferase/O-succinyltransferase: Dehly_0384.
5) O-Succinyl-L-homoserine => L-Cystathionine. Reaction R03260. No gene is listed for this step.
6) From the product of step 3: L-Homoserine => O-Phospho-L-homoserine. Reaction R01771. No gene is listed for this step.
7) O-Phospho-L-homoserine => L-Cystathionine. Reaction R13363. No gene is listed for this step.
8) L-Cystathionine => L-Homocysteine. L-Cystathionine + H2O <=> L-Homocysteine + Ammonia + Pyruvate (R01286, EC 4.4.1.13). Catalysed by cysteine-S-conjugate beta-lyase: Dehly_0142.
9) L-Homocysteine => L-Methionine. Reaction R00946 or R04405. No gene is listed for this step.

[Isoleucine biosynthesis, pyruvate => 2-oxobutanoate (module M00535, partly present)]
1) Pyruvate => (R)-2-Methylmalate. Reaction R07399. No gene is listed for this step.
2) (R)-2-Methylmalate => 2-Methylmaleate. (R)-2-Methylmalate <=> 2-Methylmaleate + H2O (R03896, EC 4.2.1.35). Catalysed by 3-isopropylmalate/(R)-2-methylmalate dehydratase large subunit: Dehly_0356, Dehly_0671; 3-isopropylmalate/(R)-2-methylmalate dehydratase small subunit: Dehly_0357, Dehly_0672.
3) 2-Methylmaleate => D-erythro-3-Methylmalate. 2-Methylmaleate + H2O <=> D-erythro-3-Methylmalate (R03898, EC 4.2.1.35). Catalysed by 3-isopropylmalate/(R)-2-methylmalate dehydratase large subunit: Dehly_0356, Dehly_0671; 3-isopropylmalate/(R)-2-methylmalate dehydratase small subunit: Dehly_0357, Dehly_0672.
4) D-erythro-3-Methylmalate => 2-Oxobutanoate. 2-Oxobutanoate + CO2 + NADH + H+ <=> D-erythro-3-Methylmalate + NAD+ (R00994, EC 1.1.1.85). Catalysed by 3-isopropylmalate dehydrogenase: Dehly_0673.

[Citrate cycle, first carbon oxidation, oxaloacetate => 2-oxoglutarate (module M00010, partly present)]
1) Oxaloacetate + Acetyl-CoA => Citrate. Citrate + CoA <=> Acetyl-CoA + H2O + Oxaloacetate (R00351, EC 2.3.3.3). Catalysed by citrate (Re)-synthase: Dehly_1331.
2) Citrate => Isocitrate. Reaction R01325 then R01900 or R01324. No gene is listed for this step.
3) Isocitrate => 2-Oxoglutarate. Isocitrate + NAD+ <=> 2-Oxoglutarate + CO2 + NADH + H+ (R00709, EC 1.1.1.41). Catalysed by isocitrate dehydrogenase (NAD+): Dehly_0358.

[Further reactions]
N-Succinyl-2-L-amino-6-oxoheptanedioate => N-Succinyl-LL-2,6-diaminoheptanedioate. N-Succinyl-LL-2,6-diaminoheptanedioate + 2-Oxoglutarate <=> N-Succinyl-2-L-amino-6-oxoheptanedioate + L-Glutamate (R04475, EC 2.6.1.17). Catalysed by acetylornithine/N-succinyldiaminopimelate aminotransferase: Dehly_0924.
L-Methionine => S-Adenosyl-L-methionine. Orthophosphate + Diphosphate + S-Adenosyl-L-methionine <=> ATP + L-Methionine + H2O (R00177, EC 2.5.1.6). Catalysed by S-adenosylmethionine synthetase: Dehly_1062.
O-Phospho-L-homoserine => L-Threonine. O-Phospho-L-homoserine + H2O <=> L-Threonine + Orthophosphate (R01466, EC 4.2.3.1). Catalysed by threonine synthase: Dehly_0962.
D-Fructose 6-phosphate <=> D-Fructose 1,6-bisphosphate. ATP + D-Fructose 6-phosphate <=> ADP + D-Fructose 1,6-bisphosphate (R00756, EC 2.7.1.11). Catalysed by 6-phosphofructokinase 1: Dehly_0918.
D-Fructose 1,6-bisphosphate <=> D-Glyceraldehyde 3-phosphate. D-Fructose 1,6-bisphosphate <=> Glycerone phosphate + D-Glyceraldehyde 3-phosphate (R01068, EC 4.1.2.13). Catalysed by fructose 1,6-bisphosphate aldolase/phosphatase: Dehly_1005.
3-Phospho-D-glycerate <=> 3-Phosphonooxypyruvate. 3-Phospho-D-glycerate + NAD+ <=> 3-Phosphonooxypyruvate + NADH + H+ (R01513, EC 1.1.1.95). Catalysed by D-3-phosphoglycerate dehydrogenase / 2-oxoglutarate reductase: Dehly_0744.
Chorismate <=> Prephenate (R01715, EC 5.4.99.5). Catalysed by chorismate mutase / prephenate dehydratase: Dehly_0218.
Prephenate => Phenylpyruvate. Prephenate <=> Phenylpyruvate + H2O + CO2 (R01373, EC 4.2.1.51). Catalysed by prephenate dehydratase: Dehly_1488; chorismate mutase / prephenate dehydratase: Dehly_0218.
Phenylpyruvate => L-Phenylalanine. L-Phenylalanine + 2-Oxoglutarate <=> Phenylpyruvate + L-Glutamate (R00694, EC 2.6.1.9). Catalysed by histidinol-phosphate aminotransferase: Dehly_0655.
3-(4-Hydroxyphenyl)pyruvate => L-Tyrosine. L-Tyrosine + 2-Oxoglutarate <=> 3-(4-Hydroxyphenyl)pyruvate + L-Glutamate (R00734, EC 2.6.1.9). Catalysed by histidinol-phosphate aminotransferase: Dehly_0655.
L-Arogenate => L-Phenylalanine. L-Arogenate <=> L-Phenylalanine + H2O + CO2 (R00691, EC 4.2.1.51). Catalysed by prephenate dehydratase: Dehly_1488; chorismate mutase / prephenate dehydratase: Dehly_0218.
D-Ribose 5-phosphate => 5-Phospho-alpha-D-ribose 1-diphosphate. ATP + D-Ribose 5-phosphate <=> AMP + 5-Phospho-alpha-D-ribose 1-diphosphate (R01049, EC 2.7.6.1). Catalysed by ribose-phosphate pyrophosphokinase: Dehly_1132.
L-Aspartate 4-semialdehyde => L-2,4-Diaminobutanoate. L-Glutamate + L-Aspartate 4-semialdehyde <=> 2-Oxoglutarate + L-2,4-Diaminobutanoate (R06977, EC 2.6.1.76). Catalysed by diaminobutyrate-2-oxoglutarate transaminase: Dehly_1307.
Pyruvate => Oxaloacetate. ATP + Pyruvate + HCO3- <=> ADP + Orthophosphate + Oxaloacetate (R00344, EC 6.4.1.1). Catalysed by pyruvate carboxylase subunit A: Dehly_0029; pyruvate carboxylase subunit B: Dehly_0355.
3-Methyl-2-oxobutanoic acid => alpha-Isopropylmalate. alpha-Isopropylmalate + CoA <=> Acetyl-CoA + 3-Methyl-2-oxobutanoic acid + H2O (R01213, EC 2.3.3.13). Catalysed by 2-isopropylmalate synthase: Dehly_0669, Dehly_0674.
alpha-Isopropylmalate => (2R,3S)-3-Isopropylmalate. (2R,3S)-3-Isopropylmalate <=> alpha-Isopropylmalate (R10170, EC 4.2.1.33). Catalysed by 3-isopropylmalate/(R)-2-methylmalate dehydratase large subunit: Dehly_0356, Dehly_0671; 3-isopropylmalate/(R)-2-methylmalate dehydratase small subunit: Dehly_0357, Dehly_0672.
(2R,3S)-3-Isopropylmalate => 4-Methyl-2-oxopentanoate. (2R,3S)-3-Isopropylmalate + NAD+ <=> 4-Methyl-2-oxopentanoate + CO2 + NADH + H+ (R10052, EC 1.1.1.85). Catalysed by 3-isopropylmalate dehydrogenase: Dehly_0673.
L-Glutamate => L-Glutamine. ATP + L-Glutamate + Ammonia <=> ADP + Orthophosphate + L-Glutamine (R00253, EC 6.3.1.2). Catalysed by glutamine synthetase: Dehly_0559, Dehly_1485.
L-Glutamine => L-Glutamate. 2 L-Glutamate + NADP+ <=> L-Glutamine + 2-Oxoglutarate + NADPH + H+ (R00114, EC 1.4.1.13). Catalysed by glutamate synthase (NADPH) small chain: Dehly_1208.
L-Threonine <=> Glycine. L-Threonine <=> Glycine + Acetaldehyde (R00751, EC 4.1.2.48). Catalysed by threonine aldolase: Dehly_1315.
Glycine <=> L-Serine. 5,10-Methylenetetrahydrofolate + Glycine + H2O <=> Tetrahydrofolate + L-Serine (R00945, EC 2.1.2.1). Catalysed by glycine hydroxymethyltransferase: Dehly_1131.
(S)-1-Pyrroline-5-carboxylate => L-Proline. L-Proline + NAD+ <=> (S)-1-Pyrroline-5-carboxylate + NADH + H+ (R01248, EC 1.5.1.2). Catalysed by pyrroline-5-carboxylate reductase: Dehly_1144.
O-Phospho-L-serine => L-Cysteine. O-Phospho-L-serine + Hydrogen sulfide <=> L-Cysteine + Orthophosphate (R07274, EC 2.5.1.47). Catalysed by cysteine synthase: Dehly_0382.
O-Acetyl-L-serine => S-Sulfo-L-cysteine. O-Acetyl-L-serine + Thiosulfate <=> S-Sulfo-L-cysteine + Acetate (R03132, EC 2.5.1.144). Catalysed by S-sulfo-L-cysteine synthase (O-acetyl-L-serine-dependent): Dehly_0236, Dehly_1596.
L-Histidinol => L-Histidine. L-Histidinol + 2 NAD+ + H2O <=> L-Histidine + 2 NADH + 2 H+ (R01158, EC 1.1.1.23). Catalysed by histidinol dehydrogenase: Dehly_0654.
L-Leucine <=> 4-Methyl-2-oxopentanoate. L-Leucine + 2-Oxoglutarate <=> 4-Methyl-2-oxopentanoate + L-Glutamate (R01090, EC 2.6.1.42). Catalysed by branched-chain amino acid aminotransferase: Dehly_1382.

[Modules complete in this genome]
Lysine biosynthesis, DAP aminotransferase pathway, aspartate => lysine (M00527)
Valine/isoleucine biosynthesis, pyruvate => valine / 2-oxobutanoate => isoleucine (M00019)
Cysteine biosynthesis, serine => cysteine (M00021)
Shikimate pathway, phosphoenolpyruvate + erythrose-4P => chorismate (M00022)
Tryptophan biosynthesis, chorismate => tryptophan (M00023)
Ornithine biosynthesis, glutamate => ornithine (M00028)
Ectoine biosynthesis, aspartate => ectoine (M00033)
PRPP biosynthesis, ribose-5P => PRPP (M00005)
Pentose phosphate pathway, non-oxidative phase, fructose-6P => ribose-5P (M00007)
Proline biosynthesis, glutamate => proline (M00015)
Leucine biosynthesis, 2-oxoisovalerate => 2-oxoisocaproate (M00432)
Arginine biosynthesis, ornithine => arginine (M00844)
